A KEGG organism pathway
Organism: Chryseobacterium sp. C-71 (Prokaryotes > Bacteria > Bacteroidota > Chryseobacterium)
The steps and any description are KEGG's general ones. This genome's genes are matched to them by orthology.

## Genes
  LNP04_18975: glycoside hydrolase family 20 protein [K12373; EC 3.2.1.52]
  LNP04_18995: glycoside hydrolase family 2 protein [K01192; EC 3.2.1.25]
  LNP04_18000: alpha-L-fucosidase [K01206; EC 3.2.1.51]
  LNP04_07015: glycoside hydrolase family 95 protein [K15923; EC 3.2.1.51]
  LNP04_18980: N(4)-(beta-N-acetylglucosaminyl)-L-asparaginase [K01444; EC 3.5.1.26]
  LNP04_01555: glycosyl hydrolase [K01201; EC 3.2.1.45]
  LNP04_01540: glucosylceramidase [K01201; EC 3.2.1.45]

This pathway is Other glycan degradation - Chryseobacterium sp. C-71.
KEGG pathway ctur00511
Class: Metabolism > Glycan biosynthesis and metabolism
